Pathway: Phosphonate and phosphinate metabolism - Massilia sp. NR 4-1
KEGG pathway mnr00440
Organism: Massilia sp. NR 4-1 (Prokaryotes > Bacteria > Betaproteobacteria > Massilia)
Derived from the reference map by orthology, which does not show that the pathway is active here.
Class: Metabolism > Metabolism of other amino acids

Reactions:
- Phosphonoacetaldehyde => Acetaldehyde. Phosphonoacetaldehyde + H2O <=> Acetaldehyde + Orthophosphate (R00747, EC 3.11.1.1). Catalysed by phosphonoacetaldehyde hydrolase: ACZ75_00400.
- 2-Aminoethylphosphonate => Phosphonoacetaldehyde. 2-Aminoethylphosphonate + Pyruvate <=> Phosphonoacetaldehyde + L-Alanine (R04152, EC 2.6.1.37). Catalysed by 2-aminoethylphosphonate-pyruvate transaminase: ACZ75_00395.
